Reactions with no subsystem in Treponema pallidum subsp. pertenue
Subsystem of 168.12 (emmamglass/Bacterial_Pathogens_GENRE_Database), a genome-scale metabolic model of Treponema pallidum subsp. pertenue. It holds 123 reactions and 52 genes.
The model names genes by KEGG entries, such as meso:BSQ44_05305. These are probably homologs, not this organism's own genes.

1. ATP:N-acetyl-D-glucosamine 1-phosphotransferase (rxn15882_c), EC 2.7.1.162
   N-Acetyl-beta-D-glucosamine + ATP <-> 2-acetamido-2-deoxy-1-O-phosphonato-alpha-D-glucopyranose + ADP + H+  (cytosol)
   Genes: meso:BSQ44_05305

2. ATP:adenylylsulfate 3'-phosphotransferase (rxn03372_c), EC 2.7.1.25
   Adenylylselenate + ATP <-> 3'-Phosphoadenylylselenate + ADP + H+  (cytosol)
   Genes: dex:HWD60_19045 or rpc:RPC_4017 or rpe:RPE_1761 or rop:ROP_09870 or alus:STSP2_01044

3. 3'(2'),5'-BISPHOSPHATE-NUCLEOTIDASE-RXN (rxn32810_c), EC 3.1.3.7
   Adenosine 3-5-bisphosphate + H2O -> Phosphate + AMP  (cytosol)
   Genes: tpa:TP_0436 or tye:THEYE_A1886 or kst:KSMBR1_2007 or dal:Dalk_2742

4. Monocarboxylic acid amide amidohydrolase (rxn06522_c), EC 3.5.1.4
   Monocarboxylic acid amide + H2O <-> Carboxylic acid + NH3  (cytosol)
   Genes: vei:Veis_0353

5. N-Acetylmuramoyl-Ala amidohydrolase (rxn02875_c), EC 3.5.1.28
   N-Acetylmuramoyl-Ala + H2O <-> N-Acetyl-D-muramoate + L-Alanine  (cytosol)
   Genes: tpa:TP_0247 or bmeg:BG04_76

6. aminopeptidase (met-ala) (rxn30247_c)
   L-met-L-ala + H2O <-> L-Alanine + L-Methionine  (cytosol)

7. Ornithine Ketoacid Aminotransferase (rxn38907_c), EC 2.6.1.13
   Pyruvate + Ornithine <-> L-Alanine + L-Glutamate5-semialdehyde  (cytosol)

8. Protein synthesis (B. subtilis) (rxn05296_c)
   0.4928 L-Glutamate + 0.7723 Glycine + 0.5051 L-Alanine + 0.6114 L-Lysine + 0.2801 L-Aspartate + 0.3653 L-Arginine + 0.4928 L-Glutamine + 0.4091 L-Serine + 0.2145 L-Methionine + 0.1028 L-Tryptophan + 0.3329 L-Phenylalanine + 0.2097 L-Tyrosine + 0.1073 L-Cysteine + 0.6555 L-Leucine + 0.1546 L-Histidine + 0.3041 L-Proline + 0.2801 L-Asparagine + 0.5807 L-Valine + 0.3526 L-Threonine + 0.5107 L-Isoleucine <-> Protein  (cytosol)

9. rxn05787 (rxn05787_c)
   Protein <-> L-Glutamyl-tRNA-Glu  (cytosol)

10. L Glutamate Trna Glu Ligase Amp Forming (rxn31475_c)
   33 ATP + 26 L-Glutamate + 12 tRNA-Glu <-> 22 PPi + 43 AMP + 39 H+ + 6 L-Glutamyl-tRNA-Glu  (cytosol)

11. Glutamyl-tRNA synthetase, mitochondrial (rxn13032_c)
   ATP + L-Glutamate <-> PPi + AMP + L-Glutamyl-tRNA-Glu  (cytosol)

12. Protein biosynthesis (protein_rxn)
   0.5 L-Alanine + 0.25 L-Arginine + 0.5 L-Asparagine + 0.5 L-Aspartate + 0.05 L-Cysteine + 0.25 L-Glutamine + 0.5 L-Glutamate + 0.5 Glycine + 0.05 L-Histidine + 0.5 L-Isoleucine + 0.5 L-Leucine + 0.5 L-Lysine + 0.25 L-Methionine + 0.5 L-Phenylalanine + 0.25 L-Proline + 0.5 L-Serine + 0.5 L-Threonine + 0.05 L-Tryptophan + 0.25 L-Tyrosine + 0.5 L-Valine + H2O + 20 ATP -> Protein biosynthesis + 20 ADP + 20 Phosphate  (cytosol)

13. Biomass Reaction (biomass_GmNeg)
   0.4 Protein biosynthesis + 0.15 RNA transcription + 0.05 DNA replication + 0.05 Lipid + 0.2 Cofactor Pool + 20 H2O + 20 ATP -> Biomass + 20 ADP + 20 Phosphate  (cytosol)

14. rxn45871_c
   ADP + Phosphate + L-Glutamate5-semialdehyde -> ATP + NADPH + L-Glutamate + H+  (cytosol)

15. rxn40941_c, EC 6.3.2.18
   Histamine + ATP + L-Glutamate -> ADP + Phosphate + H+  (cytosol)

16. rxn47701_c
   ATP + L-Glutamate + ACP <-> PPi + AMP  (cytosol)

17. Aminotransferase (rxn11347_c)
   L-Methionine + 3MOP <-> L-Isoleucine + 4-methylthio 2-oxobutyrate  (cytosol)

18. Valine--Isoleucine Aminotransferase (rxn27521_c), EC 2.6.1.32
   3MOP + L-Valine <-> 3-Methyl-2-oxobutanoate + L-Isoleucine  (cytosol)

19. Aminotransferase (rxn11204_c)
   4-methylthio 2-oxobutyrate + L-Tryptophan -> L-Methionine + p-hydroxyphenylpyruvate  (cytosol)

20. CTP: 2-C-Methyl-D-erythritol 4-phosphate cytidylyltransferase (rxn31708_c), EC 2.7.7.60
   4--cytidine5-diphospho-2-C-methyl-D-erythritol + PPi -> 2-C-methyl-D-erythritol4-phosphate + ADP + CTP  (cytosol)
   Genes: tpc:TPECDC2_0512

21. CTP,CTP,ATP:tRNA cytidylyl,cytidylyl,adenylyltransferase (rxn16219_c), EC 2.7.7.72
   tRNA precursor + ATP + 2 CTP <-> tRNA with a 3' CCA end + 3 PPi  (cytosol)
   Genes: tph:TPChic_0270 or mkc:kam1_162

22. ATP:tRNA adenylyltransferase (rxn16223_c), EC 2.7.7.72
   tRNA with a 3' CC + ATP <-> PPi + H+ + tRNA with a 3' CCA end  (cytosol)
   Genes: tph:TPChic_0270 or mkc:kam1_162

23. CTP:tRNA cytidylyltransferase (rxn16220_c), EC 2.7.7.72
   CTP + tRNA precursor <-> tRNA with a 3' cytidine + PPi  (cytosol)
   Genes: tph:TPChic_0270 or mkc:kam1_162

24. CTP:tRNA cytidylyltransferase (rxn16221_c), EC 2.7.7.72
   CTP + tRNA with a 3' cytidine <-> tRNA with a 3' CC + PPi + H+  (cytosol)
   Genes: tph:TPChic_0270 or mkc:kam1_162

25. CDP-diacylglycerol synthetase (n-C14:0) (rxn08307_c), EC 2.7.7.41
   CTP + 1,2-ditetradecanoyl-sn-glycerol 3-phosphate <-> PPi + H+ + CDP-1,2-ditetradecanoylglycerol  (cytosol)

26. Phosphatidylglycerol synthase (n-C14:0) (rxn09109_c), EC 2.7.8.5
   CDP-1,2-ditetradecanoylglycerol + Glycerol-3-phosphate <-> Phosphatidylglycerophosphate ditetradecanoyl + CMP  (cytosol)

27. Lipid composition (lipid_rxn)
   0.005 Phosphatidylglycerol dioctadecanoyl + 0.005 Phosphatidylglycerophosphate ditetradecanoyl + 0.005 Phosphatidylglycerophosphate dihexadecanoyl + 0.005 Diglucosyl-1,2 dipalmitoylglycerol + 0.005 Diglucosyl-1,2 dimyristoylglycerol + 0.005 Monoglucosyl-1,2 dipalmitoylglycerol + 0.005 Monoglucosyl-1,2 dimyristoylglycerol -> Lipid  (cytosol)

28. RNA transcription (rna_rxn)
   0.5 CTP + 0.5 UTP + 2 ATP + 0.5 GTP + H2O -> RNA transcription + 2 ADP + 2 Phosphate + PPi  (cytosol)

29. Fructokinase (rxn33497_c), EC 2.7.1.1, 2.7.1.4
   D-Fructose + ATP <-> ADP + H+ + D-fructose-6-phosphate  (cytosol)
   Genes: tpa:TP_0505

30. diphosphate:D-fructose-6-phosphate 1-phosphotransferase (rxn31651_c), EC 2.7.1.90
   PPi + D-fructose-6-phosphate -> ADP + Phosphate + D-fructose-1,6-bisphosphate  (cytosol)
   Genes: tpc:TPECDC2_0542

31. UDP-N-acetyl-D-glucosamine:protein-O-beta-N-acetyl-D-glucosaminyl transferase (rxn16520_c), EC 2.4.1.255
   [Protein]-L-serine + UDP-N-acetylglucosamine <-> [Protein]-3-O-(N-acetyl-D-glucosaminyl)-L-serine + UDP  (cytosol)
   Genes: ipa:Isop_0879

32. L-lysine:[tRNA(Ile2)]-cytidine34 ligase (AMP-forming) (rxn16439_c), EC 6.3.4.19
   [tRNA(Ile2)]-cytidine34 + L-Lysine + ATP <-> [tRNA(Ile2)]-lysidine34 + H2O + PPi + AMP  (cytosol)
   Genes: tpa:TP_0373

33. (Deoxyribonucleotide)n:5'-phospho-(deoxyribonucleotide)m ligase (AMP-forming) (rxn15042_c), EC 6.5.1.1
   DNA 5'-phosphate + ATP <-> DNA + PPi + AMP  (cytosol)
   Genes: mgos:DIU38_006105

34. (Deoxyribonucleotide)n:5'-phospho-(deoxyribonucleotide)m ligase (AMP-forming, NMN-forming) (rxn15043_c), EC 6.5.1.2
   NAD + DNA 5'-phosphate <-> AMP + Nicotinamide ribonucleotide + DNA  (cytosol)
   Genes: rum:CK1_05510 or tpa:TP_0634

35. Pled (rxn26310_c), EC 2.7.7.65
   2 GTP <-> 2 PPi + 2 H+ + cdiGMP  (cytosol)
   Genes: dsf:UWK_03168 or pfla:Pflav_040780 or tpw:TPANIC_0981 or aab:A4R43_11530 or awa:AA650_14330 or dsf:UWK_03521 or hht:F506_03485

36. Phosphodiesterase (Misleading) (rxn26073_c), EC 3.1.4.52
   cdiGMP + H2O <-> 5'-Phosphoguanylyl(3'->5')guanosine + H+  (cytosol)
   Genes: sks:FCN78_13890 or mad:HP15_p187g91

37. Hydrogen Sulfide Nadp Oxidoreductase (rxn31408_c)
   H2S + 3 H2O + NADP <-> Sulfite + NADPH + 5 H+  (cytosol)
   Genes: rpc:RPC_0660

38. Dolichyl-Diphosphooligosaccharide:Protein-L-Asparagine Oligopolysaccharidotransferase (rxn06620_c), EC 2.4.1.119, 2.4.99.18
   Protein asparagine + Oligosaccharide-PP-Dol <-> Glycoprotein with the oligosaccharide chain attached by N-glycosyl linkage to protein L-asparagine + Dolichyl diphosphate  (cytosol)
   Genes: taa:NMY3_00408

39. Glucose 6-Phosphate Dehydrogenase (G6P-A) (rxn35355_c), EC 1.1.1.49
   NADP + 6-O-phosphonato-alpha-D-glucopyranose <-> NADPH + H+ + 6-phospho-D-glucono-1-5-lactone  (cytosol)
   Genes: tpa:TP_0478

40. Atp:L-Selenomethione S-Adenosyltransferase (rxn03264_c), EC 2.5.1.6
   H2O + ATP + Selenomethionine <-> Se-Adenosylselenomethionine + Phosphate + PPi + H+  (cytosol)
   Genes: tpa:TP_0794

41. Purine-Nucleoside:Phosphate Ribosyltransferase (rxn01684_c), EC 2.4.2.1
   Purine + Ribose 1-phosphate -> Nebularine + Phosphate  (cytosol)
   Genes: tpa:TP_0734

42. 1,4-alpha-glucan branching enzyme / starch branching enzyme class II (SBE2-1) (rxn31229_c), EC 2.4.1.18
   2 Amylose <-> Starch  (cytosol)
   Genes: tpw:TPANIC_0358

43. [matodextrin has been excluded, C unbalanced]beta-amylase (BMY1) / 1,4-alpha-D-glucan maltohydrolase (rxn34305_c), EC 3.2.1.2
   H2O + Starch <-> Maltose  (cytosol)
   Genes: phm:PSMK_19040

44. ADP Glucose Pyrophosphorylase (rxn33894_c), EC 2.7.7.27
   50 ATP + 50 Glucose-1-phosphate <-> 50 ADP + 50 PPi + Starch  (cytosol)

45. Cytochrome C Oxidase (rxn33884_c), EC 1.7.2.1, 1.9.3.1
   4 Cytochrome c2+ + O2 + 4 H+ <-> 4 Cytochrome c3+ + 2 H2O  (cytosol)
   Genes: hhy:Halhy_4875

46. NADH:(quinone-acceptor) oxidoreductase (rxn06429_c), EC 1.6.5.2
   Vitamin K + NADH + H+ <-> Reduced Vitamin K + NAD  (cytosol)
   Genes: nth:Nther_0880

47. AKO (rxn11004_c)
   H2O + FAD + 2-Oxoglutarate -> CO2 + Succinate + FADH2  (cytosol)

48. DNA replication (dna_rxn)
   dATP + 0.5 dCTP + TTP + 0.5 dGTP + 4 ATP + H2O -> DNA replication + 4 ADP + 4 Phosphate + PPi  (cytosol)

49. diacylglycerol kinase (n-C14:0) (rxn08295_c), EC 2.7.1.107
   1,2-Diacyl-sn-glycerol ditetradecanoyl + ATP <-> 1,2-ditetradecanoyl-sn-glycerol 3-phosphate + ADP  (cytosol)

50. Phospholipase A2 (phosphatidate, n-C14:0) (periplasm) (rxn09145_c), EC 3.1.1.4
   H2O + 1,2-ditetradecanoyl-sn-glycerol 3-phosphate <-> 2 H+ + Myristic acid + 1-tetradecanoyl-sn-glycerol 3-phosphate  (cytosol)

51. Phospholipase B (Phosphatidylcholine), Yeast-Specific (Extracellular) (rxn30421_c)
   0.005 Lecithin + H2O <-> 0.05 ocdca + 0.02 Decanoate + 0.06 ddca + 0.1 Myristic acid + 0.17 hexadecenoate + 0.09 octadecynoate + H+ + 0.27 Palmitate + 0.5 Glycerophosphocholine + 0.24 octadecenoate  (cytosol)

52. Episterol Ester Hydrolase, Yeast-Specific (Extracellular) (rxn39075_c)
   0.01 episterol ester, yeast-specific + H2O <-> H+ + 0.02 Palmitate + 0.03 ocdca + 0.015 Myristic acid + 0.01 Episterol + 0.655 hexadecenoate + 0.01 hexacosanoate + 0.27 octadecenoate  (cytosol)

53. rxn11305 (rxn11305_c)
   ATP + 8 NAD + 8 CoA + 8 FAD + Palmitate -> 8 NADH + PPi + AMP + 8 Acetyl-CoA + 8 H+ + 8 FADH2  (cytosol)

54. Fatty acid oxidation (octadecenoate) (rxn10643_c)
   octadecenoate + 8 H2O + ATP + 8 NAD + 9 CoA + 7 FAD <-> 8 NADH + PPi + AMP + 9 Acetyl-CoA + 9 H+ + 7 FADH2  (cytosol)

55. b-ketoacyl synthetase (n-C14:0) (rxn05744_c)
   12 NADPH + Acetyl-CoA + 17 H+ + 6 Malonyl-CoA -> 5 H2O + 12 NADP + 7 CoA + 6 CO2 + Myristic acid  (cytosol)

56. fatty acid synthase (n-C16:1) (rxn10665_c)
   3 NADPH + O2 + 4 H+ + Malonyl-CoA + Myristic acid <-> 3 H2O + 3 NADP + CoA + CO2 + hexadecenoate  (cytosol)

57. Fatty acid oxidation (n-C16:1) (rxn10663_c)
   7 H2O + ATP + 7 NAD + 8 CoA + 6 FAD + hexadecenoate <-> 7 NADH + PPi + AMP + 8 Acetyl-CoA + 8 H+ + 6 FADH2  (cytosol)

58. Cofactor Pool (cofactor_rxn)
   0.005 Folate + 0.005 Mn2+ + 0.005 Ca2+ + 0.005 BIOT + 0.005 PAN + 0.005 Pyridoxol + 0.005 Nicotinamide + 0.005 ABEE + 0.005 Riboflavin + 0.005 Thiamin + 0.005 Co2+ + 0.005 Mg + 0.005 Na+ + 0.005 Fe2+ + 0.005 K+ + 0.005 Cl- + 0.005 Acetyl-CoA + 0.0005 CoA + 0.0005 FAD + 0.005 NAD + 0.005 NADH + 0.005 NADP + 0.005 NADPH + 0.005 ATP + 0.005 ADP + 0.5 Phosphate + 0.005 PPi + 0.005 GTP + 0.005 GDP -> Cofactor Pool  (cytosol)

59. Threonine dehydrogenase (rxn13847_c)
   Acetyl-CoA + Glycine + H2 -> CoA + L-Threonine  (cytosol)

60. Threonine dehydrogenase (rxn13143_c)
   H2O + NAD + L-Threonine <-> NADH + Acetate + Glycine + 2 H+  (cytosol)

61. tRNA uridine 5-carboxymethylaminomethyl modification (rxn14208_c)
   Glycine + 5-Formyltetrahydrofolate + AH2 + tRNA containing s2U <-> H2O + A + tRNA containing cnm5s2U + Tetrahydrofolate  (cytosol)
   Genes: sdf:ACG33_00005 or tpa:TP_0044 or tpc:TPECDC2_0550 or dak:DaAHT2_2558 or chy:CHY_0006

62. 5,6,7,8-Tetrahydrofolate:NADP+ oxidoreductase (rxn00687_c), EC 1.5.1.3
   NADP + Tetrahydrofolate -> NADPH + 3 H+ + Folate  (cytosol)

63. Glycine/Sarcosine/Dimethylglycine N-Methyltransferase (rxn23650_c), EC 2.1.1.162
   3 S-Adenosyl-L-methionine + Glycine <-> 3 S-Adenosyl-homocysteine + 3 H+ + BET  (cytosol)

64. S-adenosyl-L-methionine:rRNA (guanine-N2-)-methyltransferase (rxn07214_c), EC 2.1.1.171, 2.1.1.172, 2.1.1.173
   rRNA + S-Adenosyl-L-methionine <-> rRNA containing N2-methylguanine + S-Adenosyl-homocysteine  (cytosol)
   Genes: tpu:TPADAL_0065 or dsf:UWK_00711

65. S-Adenosyl-L-methionine:tRNA (guanine-N1-)-methyltransferase (rxn11548_c)
   tRNA guanine + S-Adenosyl-L-methionine <-> tRNA containing N1-methylguanine + S-Adenosyl-homocysteine + H+  (cytosol)
   Genes: tpa:TP_0908

66. Chlredraft_140509 Hypothetical Protein  [Sp:A8Jhb7_Chlre] (rxn01869_c), EC 1.1.99.1
   H2O + FAD + Betaine aldehyde <-> BET + H+ + FADH2  (cytosol)

67. FA_Synth (rxn30666_c)
   H2O + 7 ATP + 14 NADPH + 8 Acetyl-CoA + 6 H+ -> 14 NADP + 7 ADP + 7 Phosphate + 8 CoA + Palmitate  (cytosol)

68. Phospholipase A (phosphatidylglycerol) (rxn10080_c)
   Phospatidylglycerol (Ecoli) + H2O <-> acyl-glycerophosphoglycerol + 0.05 tetradecenoate + H+ + 0.36 Palmitate + 0.02 Myristic acid + 0.07 hexadecenoate + 0.5 octadecenoate  (cytosol)

69. Lysophospholipase L (acyl-glycerophosphoglycerol) (rxn10082_c)
   H2O + acyl-glycerophosphoglycerol <-> H+ + 0.36 Palmitate + Glycerophosphoglycerol + 0.02 Myristic acid + 0.07 hexadecenoate + 0.5 octadecenoate + 0.05 tetradecenoate  (cytosol)

70. Lysophospholipase L1 (2-acylglycerophosphoglycerol, n-C18:0) (periplasm) (rxn08815_c), EC 3.1.1.5
   1-Acyl-sn-glycero-3-phosphoglycerol octadecanoyl + H2O <-> Glycerophosphoglycerol + H+ + ocdca  (cytosol)

71. rxn45209_c
   ATP + ocdca + ACP <-> PPi + AMP  (cytosol)

72. Phospholipase A2 (phosphatidylglycerol, n-C18:0) (periplasm) (rxn09163_c), EC 3.1.1.4
   H2O + Phosphatidylglycerol dioctadecanoyl <-> H+ + ocdca + 1-Acyl-sn-glycero-3-phosphoglycerol octadecanoyl  (cytosol)

73. Lysophospholipase L1 (2-acylglycerophosphotidate, n-C14:0) (periplasm) (rxn08797_c), EC 3.1.1.5
   H2O + 1-tetradecanoyl-sn-glycerol 3-phosphate <-> H+ + Glycerol-3-phosphate + Myristic acid  (cytosol)

74. acyl-ACP:sn-glycerol-3-phosphate 1-O-acyltransferase (rxn14401_c), EC 2.3.1.15
   Glycerol-3-phosphate + Acyl-[acyl-carrier protein] <-> 1-Acyl-sn-glycerol 3-phosphate + ACP  (cytosol)
   Genes: bbs:BbiDN127_0325

75. acyl-ACP:1-acyl-sn-glycerol-3-phosphate 2-O-acyltransferase (rxn14402_c), EC 2.3.1.51
   Acyl-[acyl-carrier protein] + 1-Acyl-sn-glycerol 3-phosphate <-> ACP + 1,2-diacyl-sn-glycerol 3-phosphate  (cytosol)
   Genes: tpu:TPADAL_0361

76. glycoprotein-phosphatidylinositol phosphatidohydrolase (rxn07123_c), EC 3.1.4.50
   H2O <-> 1,2-diacyl-sn-glycerol 3-phosphate  (cytosol)

77. Fatty acid biosynthesis (n-C18:2) (rxn30458_c)
   Acetoacetyl-ACP + 7 Malonyl-acyl-carrierprotein- + 14 NADPH + 13 H+ <-> Octadecynoyl-ACP + 8 H2O + 14 NADP + 7 CO2 + 7 ACP  (cytosol)

78. glycerol-3-phosphate acyltransferase (C14:0) (rxn08547_c), EC 2.3.1.15
   Myristoyl-ACP + Glycerol-3-phosphate <-> 1-tetradecanoyl-sn-glycerol 3-phosphate + ACP  (cytosol)

79. rxn11303 (rxn11303_c)
   12 NADPH + 12 H+ + 6 Malonyl-acyl-carrierprotein- + Acyl-[acyl-carrier protein] <-> 6 H2O + 12 NADP + 6 CO2 + Myristoyl-ACP + 6 ACP  (cytosol)

80. Fatty acid biosynthesis (n-C14:0) (rxn10097_c)
   12 NADPH + 12 H+ + Acetoacetyl-ACP + 5 Malonyl-acyl-carrierprotein- <-> 6 H2O + 12 NADP + 5 CO2 + Myristoyl-ACP + 5 ACP  (cytosol)

81. Myristoyl-[acyl-carrier protein] synthase (rxn13850_c)
   Tetradecenoyl-ACP + NADH + 2 H+ <-> NAD + Myristoyl-ACP  (cytosol)

82. acyl-[acyl-carrier-protein] synthetase  (n-C14:1) (rxn08015_c), EC 6.2.1.20
   ATP + ACP + tetradecenoate <-> PPi + AMP + 2 H+ + Tetradecenoyl-ACP  (cytosol)

83. fatty-acyl-ACP hydrolase (rxn09454_c), EC 3.1.2.14
   H2O + Octadecynoyl-ACP <-> ACP + octadecynoate  (cytosol)

84. Phosphatidylglycerol synthase (n-C16:0) (rxn09111_c), EC 2.7.8.5
   CDP-1,2-dihexadecanoylglycerol + Glycerol-3-phosphate <-> Phosphatidylglycerophosphate dihexadecanoyl + CMP  (cytosol)

85. fatty acid synthase (n-C12:0) (rxn09440_c)
   2 NADPH + 3 H+ + Malonyl-CoA + Decanoate -> H2O + 2 NADP + CoA + CO2 + ddca  (cytosol)

86. fatty acid synthase (n-C14:0) (rxn09437_c)
   2 NADPH + 3 H+ + Malonyl-CoA + ddca -> H2O + 2 NADP + CoA + CO2 + Myristic acid  (cytosol)

87. rxn12071 (rxn12071_c)
   Cadaverine <-> Lupanine  (cytosol)

88. Sodium Pump (rxn18910_c), EC 3.6.3.9, 7.2.2.l
   H2O [extracellular] + 2 K+ [extracellular] + 3 Na+ [extracellular] + ATP [cytosol] <-> 2 K+ [cytosol] + 3 Na+ [cytosol] + ADP [cytosol] + Phosphate [cytosol] + H+ [cytosol]

89. Minor Teichoic Acid Synthesis (N=30) (rxn05263_c)
   30 UDP-N-acetyl-D-galactosamine + 30 H2O + 30 UDP-glucose <-> tcam + 30 UDP + 60 H+ + 30 UMP  (cytosol)

90. TECA4S (rxn10197_c)
   H2O + 30 UDP-glucose + 30 UDP-N-acetyl-D-galactosamine <-> 30 UDP + 30 H+ + 30 UMP + tcam  (cytosol)

91. para-aminobenzoate synthetase component II (rxn11258_c)
   Chorismate + L-Glutamine -> ABEE + Pyruvate + L-Glutamate + H+  (cytosol)

92. R02818 (rxn15366_c)
   L-Cysteine -> L-Serine  (cytosol)

93. L-serine:tRNASec ligase (AMP-forming) (rxn31730_c), EC 6.1.1.11
   tRNA(Sec) + ATP + L-Serine <-> L-Seryl-tRNA(Sec) + 2 ADP + PPi + AMP  (cytosol)
   Genes: tpa:TP_0647

94. Phosphatidylserine Synthase, Yeast-Specific (rxn05281_c)
   L-Serine + 0.01 CDP-diacylglycerol <-> CMP + H+ + 0.01 ps_BS  (cytosol)

95. Choline:oxygen 1-oxidoreductase (rxn00032_c), EC 1.1.3.17
   2 Choline + O2 -> 2 Betaine aldehyde + 2 H2O  (cytosol)

96. UTP:Sedoheptulose 7-phosphate 1-phosphotransferase (rxn01347_c), EC 2.7.1.11
   UTP + Sedoheptulose7-phosphate <-> UDP + H+ + Sedoheptulose 1,7-bisphosphate  (cytosol)

97. CDP diacylglycerol inositon 3-phosphatidyltransferase (rxn10737_c)
   L-Inositol + CDP-1,2-dihexadecanoylglycerol <-> CMP + H+ + 1-Phosphatidyl-myo-inositol  (cytosol)

98. phospholipase C (rxn10633_c)
   H2O + 1-Phosphatidyl-myo-inositol <-> 1,2-Diacyl-sn-glycerol dihexadecanoyl + H+ + Inositol 1-phosphate  (cytosol)

99. palmitoyl-UDP-glucosyltransferase (monoglucosyl) (rxn10280_c)
   UDP-glucose + 1,2-Diacyl-sn-glycerol dihexadecanoyl <-> UDP + Monoglucosyl-1,2 dipalmitoylglycerol  (cytosol)

100. palmitoyl-UDP-glucosyltransferase (diglucosyl) (rxn10271_c)
   Monoglucosyl-1,2 dipalmitoylglycerol + UDP-glucose <-> Diglucosyl-1,2 dipalmitoylglycerol + UDP  (cytosol)

101. Imidazoleglycerol-phosphate dehydratase (rxn30136_c)
   episterol ester, yeast-specific <-> imidazole acetol-phosphate + H2O  (cytosol)

102. Phosphatidylglycerol phosphate phosphatase (Ecoli) (rxn10107_c), EC 3.1.3.27
   H2O + Phosphatidylglycerophosphate <-> Phospatidylglycerol (Ecoli) + Phosphate  (cytosol)

103. L-arginine,NADH:oxygen oxidoreductase (nitric-oxide-forming) (rxn40007_c)
   3 NADH + 4 O2 + 2 L-Arginine + H+ -> 2 Citrulline + 4 H2O + 3 NAD + 2 NO  (cytosol)

104. rxn40643_c, EC 1.14.14.47
   3 Reduced-flavodoxins + 4 O2 + 2 L-Arginine + 4 H+ <-> 3 Oxidized-flavodoxins + 4 H2O + 2 Citrulline + 2 NO  (cytosol)

105. Nitrite:Nitrite Oxidoreductase (rxn16597_c), EC 1.7.6.1
   3 Nitrite <-> Nitrate + H2O + H+ + 2 NO  (cytosol)

106. nitric oxide, NADPH2:oxygen oxidoreductase (rxn03991_c), EC 1.14.12.17
   NADPH + 2 O2 + 2 NO -> NADP + H+ + 2 Nitrate  (cytosol)

107. L-ornithine:2-oxoglutarate aminotransferase (rxn15055_c), EC 2.6.1.13
   2-Oxoglutarate + Ornithine -> H2O + L-Glutamate + H+ + 1-Pyrroline-5-carboxylate  (cytosol)

108. rxn47591_c
   NAD <-> Nicotinamide + N1-(beta-D-ribosyl)adenosine 5'(P1),5''(P2)-cyclic diphosphate  (cytosol)

109. rxn47816_c
   N1-(beta-D-ribosyl)adenosine 5'(P1),5''(P2)-cyclic diphosphate + H2O <-> Phosphoribosyl-AMP + 3 H+  (cytosol)

110. UDP-glucosyltransferase (monoglucosyl) (rxn12667_c)
   1,2-Diacyl-sn-glycerol + UDP-glucose <-> UDP + H+ + m12dg_BS  (cytosol)

111. UDP-glucosyltransferase (diglucosyl) (rxn12668_c)
   m12dg_BS + UDP-glucose <-> UDP + H+ + d12dg_BS  (cytosol)

112. UDP-glucosyltransferase (triglucosyl) (rxn12669_c)
   UDP-glucose + d12dg_BS <-> t12dg_BS + UDP + H+  (cytosol)

113. UGT2_BS (rxn05284_c)
   3 UDP-glucose + 0.01 1,2-Diacyl-sn-glycerol <-> 0.01 t12dg_BS + 3 UDP + 3 H+  (cytosol)

114. acyl-CoA:malonyl-CoA C-acyltransferase (decarboxylating, oxoacyl- (rxn05017_c), EC 2.3.1.161
   Dihydromonacolin L -> 11 NADPH + S-Adenosyl-L-methionine + Acetyl-CoA + 10 H+ + 8 Malonyl-CoA  (cytosol)

115. biotin-synthase--ala-L-producing (rxn13428_c)
   Dethiobiotin + 2 S-Adenosyl-L-methionine + L-Cysteine -> L-Alanine + 2 L-Methionine + BIOT + 2 Deoxyadenosine  (cytosol)

116. biotin synthase (ala-L producing) (rxn10089_c)
   L-Cysteine + Dethiobiotin -> L-Alanine + 2 H+ + BIOT  (cytosol)

117. Urea Amidohydrolase (rxn31388_c)
   2 H2O + 2 Urea -> 2 CO2 + 3 NH3  (cytosol)

118. myristoyl-UDP-glucosyltransferase (monoglucosyl) (rxn10281_c)
   UDP-glucose + 1,2-Diacyl-sn-glycerol ditetradecanoyl <-> UDP + Monoglucosyl-1,2 dimyristoylglycerol  (cytosol)

119. myristoyl-UDP-glucosyltransferase (diglucosyl) (rxn10272_c)
   Monoglucosyl-1,2 dimyristoylglycerol + UDP-glucose <-> Diglucosyl-1,2 dimyristoylglycerol + UDP  (cytosol)

120. RXN-1161 (rxn28196_c), EC 1.7.7.-
   Nitrite + 6 Reduced-ferredoxins <-> 6 Oxidized-ferredoxins + H2O + NH3  (cytosol)

121. rxn41598_c, EC 1.18.6.2
   40 H2O + 40 ATP + N2 + 12 Reduced-ferredoxins <-> 40 ADP + 40 Phosphate + 2 NH3 + 26 H+ + 3 H2 + 12 Oxidized-ferredoxins  (cytosol)

122. L-Histidinol:NAD+ oxidoreductase (rxn00859_c), EC 1.1.1.23
   L-Histidinol + H2O + 2 NAD <-> L-Histidine + 2 NADH + 3 H+  (cytosol)

123. Trans-Rxn4Lz-6924.Cd (rxn29240_c)
   <-> ATP + ADP  (cytosol)